CHCC10675 (Chrats-Melkonian/mi_cheese): Butanoate metabolism
Organism: an organism or community that the file does not name
6 reactions and 3 genes.
The model file names no subsystems; reactions are grouped by the subsystem or pathway that their identifiers have in BiGG, VMH, KEGG or MetaCyc, so a group may be only a fragment of its pathway.

1. R R  butanediol dehydrogenase, EC 1.1.1.4
   NAD+ + R R 2 3 Butanediol ⇌ H+ + NADH + R Acetoin  (cytosol)
   Genes: CHCC10675_ID_23_13

2. Acetoin dehydrogenase, EC 1.1.1.303
   NAD+ + R Acetoin → H+ + NADH + Diacetyl  (cytosol)
   Genes: CHCC10675_ID_23_15

3. Acetoin dehydrogenase
   NADP+ + R Acetoin → H+ + NADPH + Diacetyl  (cytosol)
   Genes: CHCC10675_ID_23_15

4. Butyrate kinase, EC 2.7.2.7
   ATP + Butyrate (n-C4:0) → ADP + Butanoyl phosphate  (cytosol)

5. Phosphate butyryltransferase, EC 2.3.1.19
   Butanoyl-CoA + Phosphate ⇌ CoA + Butanoyl phosphate  (cytosol)
   Genes: CHCC10675_ID_29_70

6. HCO3 equilibration reaction, EC 4.2.1.1
   CO2 + H2O ⇌ H+ + Bicarbonate  (cytosol)
   Genes: none (spontaneous)